Pentose phosphate pathway in Lactobacillus ultunensis DSM 16047
Subsystem of Lactobacillus ultunensis DSM 16047 (Tjmoutinho/Lactobacillus), a genome-scale metabolic model of Lactobacillus ultunensis DSM 16047. It holds 15 reactions and 15 genes.
The model file names no subsystems; reactions are grouped by the subsystem or pathway that their identifiers have in BiGG, VMH, KEGG or MetaCyc, so a group may be only a fragment of its pathway.

- ATP + D-Ribose <-> ADP + H+ + ribose-5-phosphate in the cytosol. ATP:D-ribose 5-phosphotransferase (EC 2.7.1.15), encoded by 525365_._8_._peg_._273.
- ATP + ribose-5-phosphate <-> AMP + H+ + PRPP in the cytosol. ATP:D-ribose-5-phosphate diphosphotransferase (EC 2.7.6.1), encoded by 525365_._8_._peg_._1975 or 525365_._8_._peg_._451.
- Ribose 1-phosphate <-> ribose-5-phosphate in the cytosol. D-Ribose 1,5-phosphomutase (EC 5.4.2.2, 5.4.2.7), encoded by 525365_._8_._peg_._552.
- ATP + 2-keto-3-deoxygluconate <-> ADP + H+ + 2-Keto-3-deoxy-6-phosphogluconate in the cytosol. ATP:2-dehydro-3-deoxy-D-gluconate 6-phosphotransferase (EC 2.7.1.178, 2.7.1.45), encoded by 525365_._8_._peg_._562.
- ATP + Glycerate <-> ADP + H+ + 2-Phospho-D-glycerate in the cytosol. ATP:(R)-glycerate 2-phosphotransferase (EC 2.7.1.-, 2.7.1.165, 2.7.1.31), encoded by 525365_._8_._peg_._2166.
- deoxyribose-5-phosphate <-> Acetaldehyde + Glyceraldehyde3-phosphate in the cytosol. 2-deoxy-D-ribose-5-phosphate acetaldehyde-lyase (D-glyceraldehyde-3-phosphate-forming) (EC 4.1.2.4), encoded by 525365_._8_._peg_._913.
- Glyceraldehyde3-phosphate + Sedoheptulose7-phosphate <-> D-fructose-6-phosphate + D-Erythrose4-phosphate in the cytosol. sedoheptulose-7-phosphate:D-glyceraldehyde-3-phosphate glyceronetransferase (EC 2.2.1.2), encoded by 525365_._8_._peg_._287.
- ADP + H+ + deoxyribose-5-phosphate <-> ATP + Thyminose in the cytosol. Deoxyribokinase (EC 2.7.1.15), encoded by 525365_._8_._peg_._273.
- ATP + GLCN <-> ADP + H+ + 6-Phospho-D-gluconate in the cytosol. ATP:D-Gluconate 6-phosphotransferase (EC 2.7.1.12), encoded by 525365_._8_._peg_._950 or 525365_._8_._peg_._950.
- NADP + 6-Phospho-D-gluconate -> NADPH + CO2 + D-Ribulose5-phosphate in the cytosol. 6-Phospho-D-gluconate:NADP+ 2-oxidoreductase (decarboxylating) (EC 1.1.1.351, 1.1.1.44), encoded by 525365_._8_._peg_._2075.
- D-Ribulose5-phosphate <-> D-Xylulose5-phosphate in the cytosol. D-Ribulose-5-phosphate 3-epimerase (EC 5.1.3.1), encoded by 525365_._8_._peg_._517 or 525365_._8_._peg_._1393.
- Phosphate + D-Xylulose5-phosphate -> H2O + Glyceraldehyde3-phosphate + Acetylphosphate in the cytosol. D-Xylulose 5-phosphate D-glyceraldehyde-3-phosphate-lyase (adding phosphate; acetyl-phosphate-forming) (EC 4.1.2.22, 4.1.2.9), encoded by 525365_._8_._peg_._300.
- D-Ribulose5-phosphate -> ribose-5-phosphate in the cytosol. D-ribose-5-phosphate aldose-ketose-isomerase (EC 5.3.1.6), no gene assigned.
- NADP + beta-D-Glucose 6-phosphate <-> NADPH + H+ + 6-phospho-D-glucono-1-5-lactone in the cytosol. beta-D-Glucose-6-phosphate:NADP+ 1-oxoreductase (EC 1.1.1.49), encoded by 525365_._8_._peg_._1027.
- H2O + 6-phospho-D-glucono-1-5-lactone -> H+ + 6-Phospho-D-gluconate in the cytosol. 6-Phospho-D-glucono-1,5-lactone lactonohydrolase (EC 3.1.1.31), encoded by 525365_._8_._peg_._1675.